Butanoate metabolism in Anaerostipes hadrus 2 (metagenomic species pangenome msp_0554)
Subsystem of Gut microbiome atlas model msp_0554, a genome-scale metabolic model of Anaerostipes hadrus 2 (metagenomic species pangenome msp_0554). It holds 9 reactions.
The model file names no subsystems; reactions are grouped by the subsystem or pathway that their identifiers have in BiGG, VMH, KEGG or MetaCyc, so a group may be only a fragment of its pathway.

1. butyraldehyde:NAD+ oxidoreductase (CoA-acetylating) (rxn00869), EC 1.2.1.10, 1.2.1.57
   NAD + CoA + Butanal → NADH + H+ + Butyryl-CoA  (cytosol)

2. Butanoyl-CoA:acetate CoA-transferase (rxn00875), EC 2.8.3.8
   Acetate + Butyryl-CoA → Acetyl-CoA + Butyrate  (cytosol)

3. acetyl-CoA: 4-hydroxybutanoate CoA transferase (rxn03641), EC 2.8.3.-
   Acetyl-CoA + 4-Hydroxybutanoate ⇌ Acetate + 4-Hydroxybutyryl-CoA  (cytosol)

4. 4-hydroxybutyryl-CoA dehydratase (rxn03642), EC 4.2.1.120
   4-Hydroxybutyryl-CoA ⇌ H2O + 3-Butenoyl-CoA  (cytosol)

5. Vinylacetyl-CoA delta3-delta2-isomerase (rxn02171), EC 5.3.3.3
   3-Butenoyl-CoA ⇌ Crotonyl-CoA  (cytosol)

6. 4-Hydroxybutanoate:NAD+ oxidoreductase (rxn01201), EC 1.1.1.61
   NADH + H+ + 4-Oxobutanoate → NAD + 4-Hydroxybutanoate  (cytosol)

7. rxn02527, EC 1.1.1.-
   NADH + H+ + Butanal → NAD + n-Butanol  (cytosol)

8. rxn02528, EC 1.1.1.-
   NADPH + H+ + Butanal ⇌ NADP + n-Butanol  (cytosol)

9. 3-Butyn-1-al:NAD+ oxidoreductase (rxn03468), EC 1.2.1.3
   H2O + NAD + 3-Butyn-1-al → NADH + 2 H+ + 3-Butynoate  (cytosol)